blankName (saracardoso/Metabolic_Models): Sphingolipid metabolism
Organism: Homo sapiens
120 reactions and 134 genes.

- H+ + palmitoyl-CoA + serine → 3-dehydrosphinganine + CO2 + CoA in the cytosol. MAR00738 (EC 2.3.1.50), encoded by SPTLC1 and SPTLC2 and SPTLC3. PMID 17023427, 9363775, 17331073, 11242114, 10722674, 12704216, 1317856.
- 3-dehydrosphinganine + H+ + NADPH → NADP+ + sphinganine in the cytosol. MAR00741 (EC 1.1.1.102), encoded by KDSR. PMID 15328338, 1317856.
- ATP + sphinganine → ADP + H+ + sphinganine-1-phosphate in the cytosol. MAR00744 (EC 2.7.1.91), encoded by SPHK2 or DBP or SPHK1. PMID 10947957, 10751414, 10802064, 11410609, 2061324. Closed in the default model.
- H2O + sphinganine-1-phosphate → Pi + sphinganine in the cytosol. MAR00746 (EC 3.1.3.4), encoded by PLPP1 or LPIN2 or LPIN3 or LPIN1 or PLPP2 or PLPP3. PMID 12411432, 12815058, 7575445. Closed in the default model.
- sphinganine + acyl-CoA pool → CoA + dihydroceramide pool + H+ in the cytosol. MAR00750 (EC 2.3.1.24), encoded by CERS4 or CERS5 or CERS2 or CERS3 or CERS6 or CERS1. PMID 16793762, 16100120, 18165233, 1317856, 9655376. Closed in the default model.
- dihydroceramide pool + H2O ⇌ sphinganine + fatty acid pool in the cytosol. MAR00753 (EC 3.5.1.23), encoded by ACER3 or ASAH1 or ACER1 or ACER2 or ASAH2. PMID 12133002, 4475632, 5810070.
- dihydroceramide pool + H+ + NADPH + O2 → ceramide pool + 2 H2O + NADP+ in the cytosol. MAR00754 (EC 1.14.-.-), encoded by DEGS1 or DEGS2. PMID 11937514, 9188692, 16137923, 9312549, 9677340, 8449895, 10880336, 10722759, 11937514, 8449895, 11937514, 10722759, 11937514, 8449895, 10880336, 10722759, 10880336. Closed in the default model.
- ceramide pool + PC-LD pool → 1,2-diacylglycerol-LD-PC pool + SM pool in the cytosol. MAR00736 (EC 2.7.8.27), encoded by SGMS2 or SGMS1. PMID 17449912, 14685263, 19233134, 4339164, 4817756, 17982138.
- H2O + SM pool → ceramide pool + H+ + phosphocholine in the cytosol. MAR00795 (EC 3.1.4.12), encoded by SMPD3 or SMPD2 or SMPD4 or SMPD1 or ENPP7. PMID 10823942, 12885774, 37279. Closed in the default model.
- ceramide pool + CoA + H+ → sphingosine + acyl-CoA pool in the cytosol. MAR00758 (EC 2.3.1.24), encoded by CERS4 or CERS5 or CERS2 or CERS3 or CERS6 or CERS1. PMID 17713573, 1317856, 9655376.
- ATP + sphingosine → ADP + H+ + sphingosine-1-phosphate in the cytosol. MAR00773 (EC 2.7.1.91), encoded by SPHK2 or DBP or SPHK1. PMID 10947957, 10751414, 10802064, 11410609, 2061324. Closed in the default model.
- H2O + sphingosine-1-phosphate → Pi + sphingosine in the cytosol. MAR00775 (EC 3.1.3.4), encoded by PLPP1 or LPIN2 or LPIN3 or LPIN1 or PLPP2 or PLPP3. PMID 9705349. Closed in the default model.
- sphingosine-1-phosphate → ethanolamine-phosphate + hexadecenal in the cytosol. MAR00779 (EC 4.1.2.27), encoded by SGPL1. PMID 18558101, 11018465, 2061324, 5432798. Closed in the default model.
- ethanolamine-phosphate + hexadecanal → sphinganine-1-phosphate in the cytosol. MAR00748 (EC 4.1.2.27), encoded by SGPL1. PMID 8558101, 11018465, 2061324, 5432798. Closed in the default model.
- H+ + hexadecenal + NADPH → hexadecanal + NADP+ in the cytosol. MAR00781 (EC 1.3.1.27), no gene assigned. Closed in the default model.
- ATP + ceramide pool → ADP + ceramide-1P pool + H+ in the cytosol. MAR00760 (EC 2.7.1.138), encoded by CERK. PMID 11956206.
- ceramide-1P pool + H2O → ceramide pool + Pi in the cytosol. MAR00767 (EC 3.1.3.4), encoded by PLPP1 or LPIN2 or PLPPR2 or PLPPR4 or PLPPR3 or LPIN3 or LPIN1 or PLPP2 or PLPP5 or PLPP3 or PLPP4. PMID 8403799.
- ceramide pool + UDP-glucose → glucosylceramide pool + H+ + UDP in the cytosol. MAR00761 (EC 2.4.1.80), encoded by UGCG. PMID 10856719.
- glucosylceramide pool + H2O → ceramide pool + glucose in the cytosol. MAR00762 (EC 3.2.1.45), encoded by GBA2 or GBA1 or GBA3. PMID 12133002, 4475632, 5810070.
- ceramide pool [extracellular] ⇌ ceramide pool [cytosol]. Ceramide Diffusion, no gene assigned.
- H2O + SM pool → sphingosylphosphorylcholine + fatty acid pool in the cytosol. MAR08245, no gene assigned. Closed in the default model.
- H2O + sphingosylphosphorylcholine → H+ + phosphocholine + sphingosine in the cytosol. MAR08246 (EC 3.1.4.12), encoded by SMPD3 or SMPD2 or SMPD4 or SMPD1 or ENPP7. Closed in the default model.
- dihydroceramide pool + NADP+ → ceramide pool + H+ + NADPH in the cytosol. MAR08219, encoded by DEGS1 or DEGS2.
- dihydroceramide pool + FAD → ceramide pool + FADH2 in the cytosol. MAR08220, encoded by DEGS1 or DEGS2. Closed in the default model.
- dihydroceramide pool + H+ + NADH + O2 → ceramide pool + 2 H2O + NAD+ in the cytosol. RE2675C, no gene assigned. PMID 10722759, 10880336, 11937514, 8449895. Closed in the default model.
- CDP-choline + ceramide pool → CMP + H+ + SM pool in the endoplasmic reticulum. MAR00763 (EC 2.7.8.3), no gene assigned. PMID 10856719, 13610834. Closed in the default model.
- H2O + sphingosine-1-phosphate → Pi + sphingosine in the extracellular. MAR00783 (EC 3.1.3.4), encoded by PLPP1 or PLPP2 or PLPP3. PMID 9705349. Closed in the default model.
- glucosylceramide pool + UDP-galactose → H+ + LacCer pool + UDP in the Golgi apparatus. MAR08147 (EC 2.4.1.-), encoded by B3GNT3. Closed in the default model.
- LacCer pool + UDP-galactose → globotriaosylceramide + H+ + UDP in the Golgi apparatus. MAR08148 (EC 2.4.1.228), encoded by A4GALT.
- globotriaosylceramide + UDP-N-acetyl-D-galactosamine → globoside + H+ + UDP in the Golgi apparatus. MAR08149 (EC 2.4.1.79), encoded by B3GALNT1.
- globoside + UDP-galactose → galactosylgloboside + H+ + UDP in the Golgi apparatus. MAR08150 (EC 2.4.1.-), encoded by B3GALT5.
- galactosylgloboside + UDP-N-acetylglucosamine → glcnac-gal-globoside + H+ + UDP in the Golgi apparatus. MAR08151 (EC 2.4.1.-), encoded by B3GNT3. Closed in the default model.
- glcnac-gal-globoside + UDP-galactose → gal-glcnac-gal-globoside + H+ + UDP in the Golgi apparatus. MAR08152 (EC 2.4.1.-), encoded by B3GNT3. Closed in the default model.
- CMP-N-acetylneuraminate + galactosylgloboside → CMP + H+ + sialyl-galactosylgloboside in the Golgi apparatus. MAR08155 (EC 2.4.99.4), encoded by ST3GAL1 or ST3GAL4 or ST3GAL2.
- CMP-N-acetylneuraminate + sialyl-galactosylgloboside → CMP + H+ + sialyl(1,3)-sialyl(2,6)-galactosylgloboside in the Golgi apparatus. MAR08156 (EC 2.4.99.-), encoded by ST6GALNAC2. Closed in the default model.
- CMP-N-acetylneuraminate + sialyl-galactosylgloboside → CMP + H+ + sialyl(2,3)-sialyl(2,6)-galactosylgloboside in the Golgi apparatus. MAR08159 (EC 2.4.99.-), encoded by ST6GALNAC2. Closed in the default model.
- CMP-N-acetylneuraminate + sialyl-galactosylgloboside → CMP + disialylgalactosylgloboside + H+ in the Golgi apparatus. MAR08162 (EC 2.4.99.8), encoded by ST8SIA1.
- galactosylgloboside + GDP-L-fucose → fucosyl-galactosylgloboside + GDP + H+ in the Golgi apparatus. MAR08221 (EC 2.4.1.69), encoded by FUT1 or FUT2. Closed in the default model.
- globoside + N-acetylgalactosamine → beta-GalNAc-globoside + H2O in the Golgi apparatus. MAR08194 (EC 2.4.1.-), encoded by B3GNT3. Closed in the default model.
- globoside + UDP-N-acetyl-D-galactosamine → alpha-GalNAc-globoside + H+ + UDP in the Golgi apparatus. MAR08198 (EC 2.4.1.88), encoded by GBGT1.
- globotriaosylceramide + UDP-galactose → galthcrm heparan sulfate + H+ + UDP in the Golgi apparatus. MAR08249 (EC 2.4.1.-), encoded by B3GNT3. Closed in the default model.
- galthcrm heparan sulfate + UDP-galactose → galgalthcrm heparan sulfate + H+ + UDP in the Golgi apparatus. MAR08250 (EC 2.4.1.-), encoded by B3GNT3. Closed in the default model.
- galgalthcrm heparan sulfate + UDP-galactose → galgalgalthcrm heparan sulfate + H+ + UDP in the Golgi apparatus. MAR08251 (EC 2.4.1.-), encoded by B3GNT3. Closed in the default model.
- LacCer pool + UDP-N-acetyl-D-galactosamine → GA2 + H+ + UDP in the Golgi apparatus. MAR08165 (EC 2.4.1.92), encoded by B4GALNT1. Closed in the default model.
- GA2 + UDP-galactose → GA1 + H+ + UDP in the Golgi apparatus. MAR08166 (EC 2.4.1.62), encoded by B3GALT4.
- CMP-N-acetylneuraminate + GA1 → CMP + GM1b + H+ in the Golgi apparatus. MAR08167 (EC 2.4.99.4), encoded by ST3GAL1 or ST3GAL4 or ST3GAL2.
- CMP-N-acetylneuraminate + GM1b → CMP + GD1alpha + H+ in the Golgi apparatus. MAR08168 (EC 2.4.99.-, 2.4.99.7), encoded by ST6GALNAC5 or ST6GALNAC4 or ST6GALNAC6 or ST6GALNAC3. Closed in the default model.
- CMP-N-acetylneuraminate + GD1alpha → CMP + GT1aalpha + H+ in the Golgi apparatus. MAR08169 (EC 2.4.99.-), encoded by ST6GALNAC2. Closed in the default model.
- CMP-N-acetylneuraminate + GT1aalpha → CMP + GQ1balpha + H+ in the Golgi apparatus. MAR08170 (EC 2.4.99.-), encoded by ST6GALNAC2.
- CMP-N-acetylneuraminate + GM1b → CMP + GD1c + H+ in the Golgi apparatus. MAR08171 (EC 2.4.99.-), encoded by ST8SIA5. PMID 9199191.
- CMP-N-acetylneuraminate + GA2 → CMP + GM2alpha + H+ in the Golgi apparatus. MAR08172 (EC 2.4.99.-), encoded by ST6GALNAC2. Closed in the default model.
- GM2alpha + UDP-galactose → GM1alpha + H+ + UDP in the Golgi apparatus. MAR08173 (EC 2.4.1.-), encoded by B3GNT3. Closed in the default model.
- CMP-N-acetylneuraminate + GM1alpha → CMP + GD1beta + H+ in the Golgi apparatus. MAR08174 (EC 2.4.99.-), encoded by ST6GALNAC2. Closed in the default model.
- CMP-N-acetylneuraminate + LacCer pool → CMP + GM3 + H+ in the Golgi apparatus. MAR08184 (EC 2.4.99.9), encoded by ST3GAL5. Closed in the default model.
- CMP-N-acetylneuraminate + GM3 → CMP + GD3 + H+ in the Golgi apparatus. MAR08179, encoded by ST8SIA1. Closed in the default model.
- CMP-N-acetylneuraminate + GD3 → CMP + GT3 + H+ in the Golgi apparatus. MAR08180 (EC 2.4.99.-), encoded by ST8SIA5. PMID 9199191. Closed in the default model.
- GT3 + UDP-N-acetyl-D-galactosamine → GT2 + H+ + UDP in the Golgi apparatus. MAR08192 (EC 2.4.1.92), encoded by B4GALNT1. Closed in the default model.
- GT2 + UDP-galactose → GT1c + H+ + UDP in the Golgi apparatus. MAR08187 (EC 2.4.1.62), encoded by B3GALT4. Closed in the default model.
- CMP-N-acetylneuraminate + GT1c → CMP + GQ1c + H+ in the Golgi apparatus. MAR08176 (EC 2.4.99.-), encoded by ST6GALNAC2. Closed in the default model.
- CMP-N-acetylneuraminate + GQ1c → CMP + GP1c + H+ in the Golgi apparatus. MAR08177 (EC 2.4.99.-), encoded by ST8SIA5. PMID 1606358. Closed in the default model.
- CMP-N-acetylneuraminate + GQ1c → CMP + GP1calpha + H+ in the Golgi apparatus. MAR08183 (EC 2.4.99.-), encoded by ST8SIA5. Closed in the default model.
- acetyl-CoA + GT3 → 9-O-acetylated-GT3 + CoA in the Golgi apparatus. MAR08228, encoded by SLC33A1. Closed in the default model.
- GD3 + UDP-N-acetyl-D-galactosamine → GD2 + H+ + UDP in the Golgi apparatus. MAR08191 (EC 2.4.1.92), encoded by B4GALNT1.
- GD2 + UDP-galactose → GD1b + H+ + UDP in the Golgi apparatus. MAR08186 (EC 2.4.1.62), encoded by B3GALT4.
- CMP-N-acetylneuraminate + GD1b → CMP + GT1b + H+ in the Golgi apparatus. MAR08189 (EC 2.4.99.4), encoded by ST3GAL1 or ST3GAL4 or ST3GAL2.
- CMP-N-acetylneuraminate + GT1b → CMP + GQ1balpha + H+ in the Golgi apparatus. MAR08178 (EC 2.4.99.-), encoded by ST6GALNAC6.
- CMP-N-acetylneuraminate + GT1b → CMP + GQ1b + H+ in the Golgi apparatus. MAR08181 (EC 2.4.99.-), encoded by ST8SIA5. PMID 9199191. Closed in the default model.
- acetyl-CoA + GD3 → 9-O-acetylated-GD3 + CoA in the Golgi apparatus. MAR08226, encoded by SLC33A1. Closed in the default model.
- GM3 + UDP-N-acetyl-D-galactosamine → GM2 + H+ + UDP in the Golgi apparatus. MAR08190 (EC 2.4.1.92), encoded by B4GALNT1. Closed in the default model.
- GM2 + UDP-galactose → GM1 + H+ + UDP in the Golgi apparatus. MAR08185 (EC 2.4.1.62), encoded by B3GALT4.
- CMP-N-acetylneuraminate + GM1 → CMP + GD1a + H+ in the Golgi apparatus. MAR08188 (EC 2.4.99.4), encoded by ST3GAL1 or ST3GAL4 or ST3GAL2.
- CMP-N-acetylneuraminate + GD1a → CMP + GT1aalpha + H+ in the Golgi apparatus. MAR08175 (EC 2.4.99.-), encoded by ST6GALNAC6.
- CMP-N-acetylneuraminate + GD1a → CMP + GT1a + H+ in the Golgi apparatus. MAR08182 (EC 2.4.99.-), encoded by ST8SIA5. PMID 9199191. Closed in the default model.
- beta-GalNAc-globoside + H+ + UDP → globoside + UDP-N-acetyl-D-galactosamine in the lysosome. MAR08197, no gene assigned. Closed in the default model.
- alpha-GalNAc-globoside + H+ + UDP → globoside + UDP-N-acetyl-D-galactosamine in the lysosome. MAR08201 (EC 3.2.1.49), encoded by NAGA.
- H2O + LacCer pool → galactose + glucosylceramide pool in the lysosome. MAR00786 (EC 3.2.1.23), encoded by LCT and GLB1L and GLB1 and TMPPE. Closed in the default model.
- D-galactosyl-N-acylsphingosine + PAPS → H+ + PAP + sulfatide galactocerebroside in the Golgi apparatus. MAR08206 (EC 2.8.2.11), encoded by GAL3ST1.
- H2O + sulfatide galactocerebroside → D-galactosyl-N-acylsphingosine + H+ + sulfate in the lysosome. MAR08209, encoded by ARSA.
- D-galactosyl-N-acylsphingosine + H2O → ceramide pool + galactose in the lysosome. MAR08210 (EC 3.2.1.46), encoded by GALC.
- ceramide pool + H2O → sphingosine + fatty acid pool in the lysosome. MAR08211, encoded by ASAH1.
- digalactosylceramide + PAPS → digalactosylceramidesulfate + H+ + PAP in the Golgi apparatus. MAR08212 (EC 2.8.2.11), encoded by GAL3ST1.
- digalactosylceramide + H2O → D-galactosyl-N-acylsphingosine + galactose in the lysosome. MAR08217 (EC 3.2.1.22), encoded by GLA. Closed in the default model.
- acetyl-CoA + GD3 → 9-O-acetylated-GD3 + CoA in the cytosol. MAR08224, encoded by SLC33A1.
- acetyl-CoA + GT3 → 9-O-acetylated-GT3 + CoA in the cytosol. MAR08227, encoded by SLC33A1. Closed in the default model.
- H2O + sphinganine-1-phosphate → Pi + sphinganine in the endoplasmic reticulum. MAR08233 (EC 3.1.3.-), encoded by SGPP1.
- H2O + sphingosine-1-phosphate → Pi + sphingosine in the endoplasmic reticulum. MAR08235 (EC 3.1.3.-), encoded by SGPP1.
- H2O + sphingosine-1-phosphate → ethanolamine-phosphate + H+ + palmitate in the endoplasmic reticulum. MAR08238 (EC 4.1.2.27), encoded by SGPL1. Closed in the default model.
- ceramide pool + UDP-glucose → glucosylceramide pool + H+ + UDP in the endoplasmic reticulum. MAR08248 (EC 2.4.1.80), encoded by UGCG.
- glucosylceramide pool + UDP-galactose → H+ + LacCer pool + UDP in the endoplasmic reticulum. MAR00765 (EC 2.4.1.-), encoded by GLT8D1 or B4GALT7 or PIGV or PIGB or POMGNT1 or B4GALT1 or UGGT2 or GALNTL5 or GALNT7 or B4GALT2 or A4GNT or B4GALT6 or PIGZ or GLT8D2 or B4GALT4 or GCNT7 or STT3A or UGGT1 or B4GALNT3 or PIGM or OGT or GBGT1 or B3GNT7 or B4GALT5 or B4GALT3 or B3GALT2 or B3GALNT2 or POGLUT1 or STT3B or B4GALNT2 or MGAT5B or B3GNT2 or B3GALT1 or FUT9 or POFUT3 or QTGAL or B3GNT4 or B3GNT5 or B3GNT8 or B3GNT3 or FUT7 or B4GALNT4 or B3GALT5 or B3GLCT or ALG1L1P or FUT4 or POFUT4 or B3GNT6 or GLT6D1 or MGAT4D or B3GNT9 or ALG1L2. PMID 10856719.
- UDP-N-acetyl-D-galactosamine + Galactosyl Glucosyl Ceramide → GA2 + H+ + UDP in the Golgi apparatus. Beta-1, 4 N-Acetylgalactosaminyltransferase (EC 2.4.1.92), encoded by B4GALNT1. PMID 1601877, 8702839.
- H2O + Ganglioside Gm1 → galactose + GM2 in the lysosome. Beta-Galactosidase, Lysosomal, encoded by CTSA or GALNS or GLB1 or GM2A or PSAP or NEU1.
- GM2 + H2O → GM3 + N-acetylgalactosamine in the lysosome. Hexosaminidase A, Lysosomal, encoded by HEXB and GM2A and HEXA.
- GM3 + H2O → N-acetylneuraminate + Galactosyl Glucosyl Ceramide in the lysosome. Sialidase, Lysosomal (Neu1), encoded by CTSA and GALNS and GLB1 and NEU1.
- H2O + GA1 → galactose + GA2 in the lysosome. Beta-Galactosidase, Lysosomal, encoded by CTSA or GALNS or GLB1 or GM2A or PSAP or NEU1.
- H2O + GA2 → N-acetylgalactosamine + Galactosyl Glucosyl Ceramide in the lysosome. Hexosaminidase A;Lysosomal Or Hexosaminidase B;Lysosomal, encoded by (HEXB and GM2A and HEXA) or (HEXB and GM2A).
- H2O + GD1b → galactose + GD2 in the lysosome. Beta-Galactosidase, Lysosomal, encoded by GLB1.
- H2O + GD2 → N-acetylgalactosamine + GD3 in the lysosome. Hexosaminidase A, Lysosomal, encoded by HEXB and HEXA.
- globotriaosylceramide + H2O → galactose + Galactosyl Glucosyl Ceramide in the lysosome. Alpha-Galactosidase, Lysosomal, encoded by GLA and PSAP. Closed in the default model.
- GD1a + H2O → N-acetylneuraminate + Ganglioside Gm1 in the cytosol. Sialidase, Cytosol (Neu2), encoded by NEU2. Closed in the default model.
- H2O + Ganglioside Gm1 → GA1 + N-acetylneuraminate in the cytosol. Sialidase, Cytosol (Neu2), encoded by NEU2.
- GD1b + H2O → N-acetylneuraminate + Ganglioside Gm1 in the cytosol. Sialidase, Cytosol (Neu2), encoded by NEU2.
- GD1c + H2O → N-acetylneuraminate + GM1b in the extracellular. Sialidase, Plasma Membrane (Neu3), no gene assigned.
- H2O + GM1b → N-acetylneuraminate + GA1 in the extracellular. Sialidase, Plasma Membrane (Neu3), encoded by NEU3.
- H2O + GD1a → N-acetylneuraminate + Ganglioside Gm1 in the extracellular. Sialidase, Plasma Membrane (Neu3), encoded by NEU3.
- GQ1b + H2O → N-acetylneuraminate + GT1b in the extracellular. Sialidase, Plasma Membrane (Neu3), encoded by NEU3.
- H2O + GT1b → N-acetylneuraminate + GD1b in the extracellular. Sialidase, Plasma Membrane (Neu3), encoded by NEU3.
- H2O + GD1b → N-acetylneuraminate + Ganglioside Gm1 in the extracellular. Sialidase, Plasma Membrane (Neu3), encoded by NEU3.
- H2O + GD2 → GM2 + N-acetylneuraminate in the extracellular. Sialidase, Plasma Membrane (Neu3), encoded by NEU3.
- H2O + GM2 → N-acetylgalactosamine + GM3 in the extracellular. Hexosaminidase A, Plasma Membrane, encoded by HEXB and GM2A and HEXA.
- H2O + GM3 → N-acetylneuraminate + Galactosyl Glucosyl Ceramide in the extracellular. Sialidase, Plasma Membrane (Neu3), encoded by NEU3.
- H2O + Galactosyl Glucosyl Ceramide → galactose + glucosylceramide pool in the extracellular. Beta-Galactosidase, Plasma Membrane, encoded by GLB1.
- galactose + glucosylceramide pool → H2O + LacCer pool in the extracellular. MAR00766 (EC 3.2.1.23), encoded by LCT or GLB1L or GLB1. PMID 12133002, 4475632, 5810070.
- glucosylceramide pool + H2O → glucose + ceramide pool in the extracellular. Beta-Glucosidase, Plasma Membrane (Gba2), encoded by GBA2.
- PC-LD pool + ceramide pool → SM pool + 1,2-diacylglycerol-LD-PC pool in the extracellular. Sphingomyelin Synthase 2, encoded by SGMS2. Closed in the default model.
- GM3 + CMP-N-acetylneuraminate → CMP + H+ + GD3 in the extracellular. Alpha-N-Acetylneuraminate Alpha-2, 8-Sialyltransferase, encoded by ST8SIA4.
- H2O + GD3 → N-acetylneuraminate + GM3 in the extracellular. Sialidase, Plasma Membrane (Neu3), encoded by NEU3.
- ceramide pool + PC-LD pool → SM pool + 1,2-diacylglycerol-LD-PC pool in the Golgi apparatus. MAR00735 (EC 2.7.8.27), encoded by SGMS2 or SGMS1. PMID 17449912, 14976195, 14685263, 4339164, 4817756. Closed in the default model.
- H2O + SM pool → ceramide pool + H+ + phosphocholine in the Golgi apparatus. MAR08242 (EC 3.1.4.12), encoded by SMPD3. Closed in the default model.
- ceramide pool + PC-LD pool → SM pool + 1,2-diacylglycerol-LD-PC pool in the nucleus. Sphingomyelin Synthase, no gene assigned. Closed in the default model.
- H2O + SM pool → H+ + ceramide pool + phosphocholine in the nucleus. Neutral Sphingomyelinase, encoded by SMPD3. Closed in the default model.